# Selenocompound metabolism - Mycoplasmoides genitalium M2321
KEGG pathway mgc00450
Organism: Mycoplasmoides genitalium M2321 (Prokaryotes > Bacteria > Mycoplasmatota > Mycoplasmoides)
Derived from the reference map by orthology, which does not show that the pathway is active here.
Only part of this genome's gene assignments is listed here.
Class: Metabolism > Metabolism of other amino acids

## Reactions
  L-Selenocysteine => L-Alanine + Hydrogen selenide. L-Selenocysteine + Reduced acceptor <=> Hydrogen selenide + L-Alanine + Acceptor (R03599, EC 4.4.1.16). Catalysed by cysteine desulfurase / selenocysteine lyase: CM9_01995.
  L-Selenomethionine => Selenomethionyl-tRNA(Met). ATP + L-Selenomethionine + tRNA(Met) <=> AMP + Diphosphate + Selenomethionyl-tRNA(Met) (R04773, EC 6.1.1.10). Catalysed by methionyl-tRNA synthetase: CM9_00095.
  Selenite => Hydrogen selenide. Hydrogen selenide + 3 NADP+ + 3 H2O <=> Selenite + 3 NADPH + 5 H+ (R03596, EC 1.8.1.9). Catalysed by thioredoxin reductase (NADPH): CM9_00565.
  Methylselenic acid => Methaneselenol. 2 NADPH + 2 H+ + Methylselenic acid <=> 2 NADP+ + 2 H2O + Methaneselenol (R09372, EC 1.8.1.9). Catalysed by thioredoxin reductase (NADPH): CM9_00565.
